Oxidative Phosphorylation in an organism or community that the file does not name
Subsystem of HeriocheirGB1 (maureencarey/paradigm), a genome-scale metabolic model of an organism or community that the file does not name. It holds 6 reactions and 7 genes.
The model file names no subsystems; reactions are grouped by the subsystem or pathway that their identifiers have in BiGG, VMH, KEGG or MetaCyc, so a group may be only a fragment of its pathway.

reaction | equation | compartment | EC | gene rule | PMID
TRDR: Thioredoxin reductase (NADPH) | H+ + Nicotinamide adenine dinucleotide phosphate - reduced + Oxidized thioredoxin => Nicotinamide adenine dinucleotide phosphate + Reduced thioredoxin | cytosol | 1.6.4.5, 1.8.1.9 | HERIO_832-t39_1-p1 | -
G3PD6: Glycerol-3-phosphate dehydrogenase (menaquinone-8) | Glycerol 3-phosphate + Menaquinone 8 => Dihydroxyacetone phosphate + Menaquinol 8 | cytosol | - | HERIO_2687-t39_1-p1 | -
G3PD5: Glycerol-3-phosphate dehydrogenase (ubiquinone-8) | Glycerol 3-phosphate + Ubiquinone-8 => Dihydroxyacetone phosphate + Ubiquinol-8 | cytosol | - | HERIO_2687-t39_1-p1 | -
CA2abc: Calcium transport via ABC system | ATP [cytosol] + Calcium [extracellular space] + H2O [cytosol] => ADP [cytosol] + Calcium [cytosol] + H+ [cytosol] + Phosphate [cytosol] | several | 3.6.3.8 | HERIO_1538-t39_1-p1 or HERIO_543-t39_1-p1 | -
G3PD7: Glycerol-3-phosphate dehydrogenase (demethylmenaquinone-8) | 2-Demethylmenaquinone 8 + Glycerol 3-phosphate => 2-Demethylmenaquinol 8 + Dihydroxyacetone phosphate | cytosol | 1.1.99.5 | HERIO_2687-t39_1-p1 | -
ATPS4r: ATP synthase (four protons for one ATP) | ADP [cytosol] + 4 H+ [extracellular space] + Phosphate [cytosol] => ATP [cytosol] + H2O [cytosol] + 3 H+ [cytosol] | several | 3.6.3.14 | (HERIO_1731-t39_1-p1 and HERIO_1911-t39_1-p1 and HERIO_252-t39_1-p1) or (HERIO_1731-t39_1-p1 and HERIO_1911-t39_1-p1) or (HERIO_1911-t39_1-p1 and HERIO_252-t39_1-p1) or HERIO_1911-t39_1-p1 or HERIO_252-t39_1-p1 | -